# Glycine, serine and threonine metabolism - Staphylococcus aureus subsp. aureus JH1 (MRSA/VSSA)
KEGG pathway sah00260
Organism: Staphylococcus aureus subsp. aureus JH1 (MRSA/VSSA) (Prokaryotes > Bacteria > Bacilli > Staphylococcus)
The steps and any description are KEGG's general ones. This genome's genes are matched to them by orthology.
Class: Metabolism > Amino acid metabolism

## Threonine biosynthesis, aspartate => homoserine => threonine (module M00018, complete in this genome)
Step 1: L-Aspartate => 4-Phospho-L-aspartate. ATP + L-Aspartate <=> ADP + 4-Phospho-L-aspartate (R00480, EC 2.7.2.4). Catalysed by aspartate kinase: SaurJH1_1415, SaurJH1_1483.
Step 2: 4-Phospho-L-aspartate => L-Aspartate 4-semialdehyde. L-Aspartate 4-semialdehyde + Orthophosphate + NADP+ <=> 4-Phospho-L-aspartate + NADPH + H+ (R02291, EC 1.2.1.11). Catalysed by aspartate-semialdehyde dehydrogenase: SaurJH1_1484.
Step 3: L-Aspartate 4-semialdehyde <=> L-Homoserine. L-Homoserine + NAD+ <=> L-Aspartate 4-semialdehyde + NADH + H+ (R01773, EC 1.1.1.3). Catalysed by homoserine dehydrogenase: SaurJH1_1416. Alternatively: L-Homoserine + NADP+ <=> L-Aspartate 4-semialdehyde + NADPH + H+ (R01775, EC 1.1.1.3). Catalysed by homoserine dehydrogenase: SaurJH1_1416.
Step 4: L-Homoserine => O-Phospho-L-homoserine. ATP + L-Homoserine <=> ADP + O-Phospho-L-homoserine (R01771, EC 2.7.1.39). Catalysed by homoserine kinase: SaurJH1_1418.
Step 5: O-Phospho-L-homoserine => L-Threonine. O-Phospho-L-homoserine + H2O <=> L-Threonine + Orthophosphate (R01466, EC 4.2.3.1). Catalysed by threonine synthase: SaurJH1_1417.

## Betaine biosynthesis, choline => betaine (module M00555, complete in this genome)
Step 1: Choline => Betaine aldehyde. Choline + Acceptor <=> Betaine aldehyde + Reduced acceptor (R01025, EC 1.1.99.1). Catalysed by choline dehydrogenase: SaurJH1_2688.
Step 2: Betaine aldehyde => Betaine. Betaine aldehyde + NAD+ + H2O <=> Betaine + NADH + 2 H+ (R02565, EC 1.2.1.8). Catalysed by betaine-aldehyde dehydrogenase: SaurJH1_2689. Alternatively: Betaine aldehyde + NADP+ + H2O <=> Betaine + NADPH + 2 H+ (R02566, EC 1.2.1.8). Catalysed by betaine-aldehyde dehydrogenase: SaurJH1_2689.

## Glycine cleavage system (module M00621, complete in this genome)
Step 1: Glycine + Lipoylprotein <=> [Protein]-S8-aminomethyldihydrolipoyllysine + CO2 (R03425, EC 1.4.4.2). Catalysed by glycine cleavage system P protein (glycine dehydrogenase) subunit 1: SaurJH1_1627; glycine cleavage system P protein (glycine dehydrogenase) subunit 2: SaurJH1_1626.
Step 2: [Protein]-S8-aminomethyldihydrolipoyllysine + Tetrahydrofolate <=> Dihydrolipoylprotein + 5,10-Methylenetetrahydrofolate + Ammonia (R04125, EC 2.1.2.10). Catalysed by glycine cleavage system T protein (aminomethyltransferase): SaurJH1_1628.
Step 3: Dihydrolipoylprotein => Lipoylprotein. Dihydrolipoylprotein + NAD+ <=> Lipoylprotein + NADH + H+ (R03815, EC 1.8.1.4). Catalysed by dihydrolipoyl dehydrogenase: SaurJH1_1178, SaurJH1_1610.
Step 4: From the substrate of step 2: Glycine + Tetrahydrofolate => Ammonia + 5,10-Methylenetetrahydrofolate. Glycine + Tetrahydrofolate + NAD+ <=> 5,10-Methylenetetrahydrofolate + Ammonia + CO2 + NADH + H+ (R01221, EC 1.4.1.27). Catalysed by glycine cleavage system P protein (glycine dehydrogenase) subunit 1: SaurJH1_1627; glycine cleavage system P protein (glycine dehydrogenase) subunit 2: SaurJH1_1626; dihydrolipoyl dehydrogenase: SaurJH1_1178, SaurJH1_1610; glycine cleavage system T protein (aminomethyltransferase): SaurJH1_1628; glycine cleavage system H protein: SaurJH1_0849.

## Further reactions
  Glycine <=> L-Serine. 5,10-Methylenetetrahydrofolate + Glycine + H2O <=> Tetrahydrofolate + L-Serine (R00945, EC 2.1.2.1). Catalysed by glycine hydroxymethyltransferase: SaurJH1_2187.
  L-Serine => Pyruvate. L-Serine <=> Pyruvate + Ammonia (R00220, EC 4.3.1.17, 4.3.1.19). Catalysed by L-serine dehydratase: SaurJH1_2606, SaurJH1_2607; threonine dehydratase: SaurJH1_1527, SaurJH1_2135.
  3-Phospho-D-glycerate <=> 3-Phosphonooxypyruvate. 3-Phospho-D-glycerate + NAD+ <=> 3-Phosphonooxypyruvate + NADH + H+ (R01513, EC 1.1.1.95). Catalysed by D-3-phosphoglycerate dehydrogenase / 2-oxoglutarate reductase: SaurJH1_1814.
  L-Cystathionine <=> L-Cysteine. L-Cystathionine + H2O <=> L-Cysteine + Ammonia + 2-Oxobutanoate (R01001, EC 4.4.1.1). Catalysed by cystathionine gamma-lyase / homocysteine desulfhydrase: SaurJH1_0495.
  L-Threonine <=> Glycine. L-Threonine <=> Glycine + Acetaldehyde (R00751, EC 4.1.2.48). Catalysed by threonine aldolase: SaurJH1_1404.
  Glycine <=> L-2-Amino-3-oxobutanoic acid. Acetyl-CoA + Glycine <=> CoA + L-2-Amino-3-oxobutanoic acid (R00371, EC 2.3.1.29). Catalysed by glycine C-acetyltransferase: SaurJH1_0587.
  Glycine <=> L-Allothreonine. L-Allothreonine <=> Glycine + Acetaldehyde (R06171, EC 4.1.2.48). Catalysed by threonine aldolase: SaurJH1_1404.
  L-Threonine => 2-Oxobutanoate. L-Threonine <=> 2-Oxobutanoate + Ammonia (R00996, EC 4.3.1.19). Catalysed by threonine dehydratase: SaurJH1_1527, SaurJH1_2135.
  L-Serine => L-Tryptophan. L-Serine + Indoleglycerol phosphate <=> L-Tryptophan + D-Glyceraldehyde 3-phosphate + H2O (R02722, EC 4.2.1.20). Catalysed by tryptophan synthase alpha chain: SaurJH1_1463; tryptophan synthase beta chain: SaurJH1_1462.
  D-Glycerate => 2-Phospho-D-glycerate. D-Glycerate + ATP <=> 2-Phospho-D-glycerate + ADP (R08572, EC 2.7.1.165). Catalysed by glycerate 2-kinase: SaurJH1_0783, SaurJH1_2507.
  2-Phospho-D-glycerate <=> 3-Phospho-D-glycerate (R01518, EC 5.4.2.11, 5.4.2.12). Catalysed by 2,3-bisphosphoglycerate-dependent phosphoglycerate mutase: SaurJH1_0435, SaurJH1_2490; 2,3-bisphosphoglycerate-independent phosphoglycerate mutase: SaurJH1_0816.

## Modules complete in this genome
  Threonine biosynthesis, aspartate => homoserine => threonine (M00018)
  Betaine biosynthesis, choline => betaine (M00555)
  Glycine cleavage system (M00621)
